AGORA2 Escherichia coli KTE93: Pyrimidine synthesis
Organism: Escherichia coli KTE93
23 reactions and 21 genes.

- 2 ATP + L-glutamine + H2O + Bicarbonate -> 2 ADP + Carbamoyl phosphate + L-glutamate + 2 H+ + phosphate in the cytosol. Carbamoyl-Phosphate Synthase (Glutamine-Hydrolysing) (EC 6.3.5.5), encoded by 1182696.3.190_4.peg or 1182696.3.191_1.peg.
- L-aspartate + Carbamoyl phosphate -> N-Carbamoyl-L-aspartate + H+ + phosphate in the cytosol. aspartate carbamoyltransferase (EC 2.1.3.2), encoded by 1182696.3.4821_5.peg.
- (S)-dihydroorotate + H2O <-> N-Carbamoyl-L-aspartate + H+ in the cytosol. Dihydroorotase (EC 3.5.2.3), encoded by 1182696.3.819_6.peg.
- ATP + L-glutamine + H2O + UTP -> ADP + CTP + L-glutamate + 2 H+ + phosphate in the cytosol. CTP Synthase (Glutamine) (EC 6.3.4.2), encoded by 1182696.3.3131_19.peg.
- (S)-dihydroorotate + Ubiquinone-8 -> Orotate + Ubiquinol-8 in the cytosol. dihydoorotic acid dehydrogenase (quinone8) (EC 1.3.5.2), encoded by 1182696.3.1362_7.peg.
- Orotate + 5-Phospho-alpha-D-ribose 1-diphosphate -> Orotidine 5-phosphate + Diphosphate in the cytosol. Orotidine-5-phosphate pyrophosphate phosphoribosyltransferase (EC 2.4.2.10), encoded by 1182696.3.4163_13.peg.
- H+ + Orotidine 5-phosphate -> CO2 + UMP in the cytosol. Orotidine-5-Phosphate Decarboxylase (EC 4.1.1.23), encoded by 1182696.3.1626_14.peg.
- (S)-dihydroorotate + Menaquinone 8 -> Menaquinol 8 + Orotate in the cytosol. dihydroorotic acid (menaquinone-8) (EC 1.3.5.2), encoded by 1182696.3.1362_7.peg.
- ATP + Uridine -> ADP + H+ + UMP in the cytosol. Uridine Kinase (ATP:Uridine) (EC 2.7.1.213, 2.7.1.48), encoded by A1WE_RS11775 or WP_001295424.1 or (WP_001350149.1 or A1WE_RS08300).
- Cytidine + dCTP -> CMP + dCDP + H+ in the cytosol. cytidine kinase (dCTP:Cytidine) (EC 2.7.1.48), encoded by A1WE_RS11775 or (A1WE_RS08300 or WP_001350149.1).
- Cytidine + dUTP -> CMP + dUDP + H+ in the cytosol. cytidine kinase (dUTP:Cytidine) (EC 2.7.1.48), encoded by A1WE_RS11775 or (WP_001350149.1 or A1WE_RS08300).
- Cytidine + dATP -> CMP + dADP + H+ in the cytosol. cytidine kinase (dATP:Cytidine) (EC 2.7.1.48), encoded by A1WE_RS11775 or (WP_001350149.1 or A1WE_RS08300).
- Cytidine + dGTP -> CMP + dGDP + H+ in the cytosol. cytidine kinase (dGTP:Cytidine) (EC 2.7.1.48), encoded by A1WE_RS11775 or (A1WE_RS08300 or WP_001350149.1).
- Cytidine + dTTP -> CMP + dTDP + H+ in the cytosol. cytidine kinase (dTTP:Cytidine) (EC 2.7.1.48), encoded by A1WE_RS11775 or (WP_001350149.1 or A1WE_RS08300).
- GTP + Uridine -> GDP + H+ + UMP in the cytosol. uridine kinase (GTP:Uridine) (EC 2.7.1.48), encoded by A1WE_RS11775 or WP_001295424.1 or (A1WE_RS08300 or WP_001350149.1).
- ITP(3-) + Uridine -> H+ + IDP(3-) + UMP in the cytosol. uridine kinase (ITP:Uridine) (EC 2.7.1.48), encoded by A1WE_RS11775 or WP_001295424.1 or (A1WE_RS08300 or WP_001350149.1).
- Uridine + UTP -> H+ + UDP + UMP in the cytosol. uridine kinase (UTP:Uridine) (EC 2.7.1.48), encoded by A1WE_RS11775 or (WP_001350149.1 or A1WE_RS08300).
- dCTP + Uridine -> dCDP + H+ + UMP in the cytosol. uridine kinase (dCTP:Uridine) (EC 2.7.1.48), encoded by A1WE_RS11775 or (WP_001350149.1 or A1WE_RS08300).
- dUTP + Uridine -> dUDP + H+ + UMP in the cytosol. uridine kinase (dUTP:Uridine) (EC 2.7.1.48), encoded by A1WE_RS11775 or (WP_001350149.1 or A1WE_RS08300).
- dATP + Uridine -> dADP + H+ + UMP in the cytosol. uridine kinase (dATP:Uridine) (EC 2.7.1.48), encoded by A1WE_RS11775 or (A1WE_RS08300 or WP_001350149.1).
- dGTP + Uridine -> dGDP + H+ + UMP in the cytosol. uridine kinase (dGTP:Uridine) (EC 2.7.1.48), encoded by A1WE_RS11775 or (WP_001350149.1 or A1WE_RS08300).
- dTTP + Uridine -> dTDP + H+ + UMP in the cytosol. uridine kinase (dTTP:Uridine) (EC 2.7.1.48), encoded by A1WE_RS11775 or (A1WE_RS08300 or WP_001350149.1).
- alpha-D-Ribose 5-phosphate + uracil <-> H2O + Pseudouridine 5-phosphate in the cytosol. yUMP synthetase (EC 4.2.1.70), encoded by (A1WE_RS10570 and A1WE_RS05960) or (A1WE_RS22190 and A1WE_RS19215 and A1WE_RS11230 and A1WE_RS15625 and A1WE_RS18970 and (A1WE_RS09145 or WP_000079112.1)).

Genes: 1182696.3.4821_5.peg, 1182696.3.190_4.peg, 1182696.3.191_1.peg, 1182696.3.3131_19.peg, 1182696.3.1362_7.peg, 1182696.3.819_6.peg, 1182696.3.1626_14.peg, 1182696.3.4163_13.peg, A1WE_RS11775, WP_001295424.1, WP_001350149.1, A1WE_RS08300, A1WE_RS10570, A1WE_RS05960, A1WE_RS22190, A1WE_RS19215, A1WE_RS11230, A1WE_RS15625, A1WE_RS18970, A1WE_RS09145, WP_000079112.1